Pathway: Biosynthesis of secondary metabolites - Bradyrhizobium genosp. L (part 1 of 3)
KEGG pathway bgk01110
Organism: Bradyrhizobium genosp. L (Prokaryotes > Bacteria > Alphaproteobacteria > Bradyrhizobium)
Derived from the reference map by orthology, which does not show that the pathway is active here.
Class: Pathway map

Valine/isoleucine biosynthesis, pyruvate => valine / 2-oxobutanoate => isoleucine (module M00019, complete in this genome)
1) Pyruvate <=> (S)-2-Acetolactate. (S)-2-Acetolactate + CO2 <=> 2 Pyruvate (R00226, EC 2.2.1.6). Catalysed by acetolactate synthase I/II/III large subunit: IC762_05810, IC762_11560, IC762_14675, IC762_26315, IC762_28125, IC762_28440, IC762_29450; acetolactate synthase I/III small subunit: ilvN (IC762_26305).
2) (S)-2-Acetolactate <=> 3-Hydroxy-3-methyl-2-oxobutanoic acid (R05071, EC 1.1.1.86). Catalysed by ketol-acid reductoisomerase: ilvC (IC762_26285).
3) 3-Hydroxy-3-methyl-2-oxobutanoic acid <=> (R)-2,3-Dihydroxy-3-methylbutanoate. (R)-2,3-Dihydroxy-3-methylbutanoate + NADP+ <=> 3-Hydroxy-3-methyl-2-oxobutanoic acid + NADPH + H+ (R04440, EC 1.1.1.86). Catalysed by ketol-acid reductoisomerase: ilvC.
  Alternative to steps 2-3: (S)-2-Acetolactate => (R)-2,3-Dihydroxy-3-methylbutanoate. (R)-2,3-Dihydroxy-3-methylbutanoate + NADP+ <=> (S)-2-Acetolactate + NADPH + H+ (R04439, EC 1.1.1.86). Catalysed by ketol-acid reductoisomerase: ilvC.
4) (R)-2,3-Dihydroxy-3-methylbutanoate <=> 3-Methyl-2-oxobutanoic acid. (R)-2,3-Dihydroxy-3-methylbutanoate <=> 3-Methyl-2-oxobutanoic acid + H2O (R04441, EC 4.2.1.9). Catalysed by dihydroxy-acid dehydratase: ilvD (IC762_13245), ilvD (IC762_19360).
5) 3-Methyl-2-oxobutanoic acid <=> L-Valine. L-Valine + 2-Oxoglutarate <=> 3-Methyl-2-oxobutanoic acid + L-Glutamate (R01214, EC 2.6.1.42). Catalysed by branched-chain amino acid aminotransferase: IC762_06780.
6) New starting compound: 2-Oxobutanoate <=> (S)-2-Aceto-2-hydroxybutanoate. Pyruvate + 2-Oxobutanoate <=> (S)-2-Aceto-2-hydroxybutanoate + CO2 (R08648, EC 2.2.1.6). Catalysed by acetolactate synthase I/II/III large subunit: IC762_05810, IC762_11560, IC762_14675, IC762_26315, IC762_28125, IC762_28440, IC762_29450; acetolactate synthase I/III small subunit: ilvN.
7) (S)-2-Aceto-2-hydroxybutanoate <=> (R)-3-Hydroxy-3-methyl-2-oxopentanoate (R05069, EC 1.1.1.86). Catalysed by ketol-acid reductoisomerase: ilvC.
8) (R)-3-Hydroxy-3-methyl-2-oxopentanoate <=> (R)-2,3-Dihydroxy-3-methylpentanoate. (R)-2,3-Dihydroxy-3-methylpentanoate + NADP+ <=> (R)-3-Hydroxy-3-methyl-2-oxopentanoate + NADPH + H+ (R05068, EC 1.1.1.86). Catalysed by ketol-acid reductoisomerase: ilvC.
9) (R)-2,3-Dihydroxy-3-methylpentanoate <=> (S)-3-Methyl-2-oxopentanoic acid. (R)-2,3-Dihydroxy-3-methylpentanoate <=> (S)-3-Methyl-2-oxopentanoic acid + H2O (R05070, EC 4.2.1.9). Catalysed by dihydroxy-acid dehydratase: ilvD.
10) (S)-3-Methyl-2-oxopentanoic acid <=> L-Isoleucine. L-Isoleucine + 2-Oxoglutarate <=> (S)-3-Methyl-2-oxopentanoic acid + L-Glutamate (R02199, EC 2.6.1.42). Catalysed by branched-chain amino acid aminotransferase: IC762_06780.

Histidine biosynthesis, PRPP => histidine (module M00026, complete in this genome)
1) 5-Phospho-alpha-D-ribose 1-diphosphate <=> 1-(5-Phospho-D-ribosyl)-ATP. 1-(5-Phospho-D-ribosyl)-ATP + Diphosphate <=> ATP + 5-Phospho-alpha-D-ribose 1-diphosphate (R01071, EC 2.4.2.17). Catalysed by ATP phosphoribosyltransferase: IC762_06500; ATP phosphoribosyltransferase regulatory subunit: IC762_06505.
2) 1-(5-Phospho-D-ribosyl)-ATP <=> Phosphoribosyl-AMP. 1-(5-Phospho-D-ribosyl)-ATP + H2O <=> Phosphoribosyl-AMP + Diphosphate (R04035, EC 3.6.1.31). Catalysed by phosphoribosyl-ATP pyrophosphohydrolase: IC762_00885, hisE (IC762_04405).
3) Phosphoribosyl-AMP <=> 5-(5-Phospho-D-ribosylaminoformimino)-1-(5-phosphoribosyl)-imidazole-4-carboxamide. Phosphoribosyl-AMP + H2O <=> 5-(5-Phospho-D-ribosylaminoformimino)-1-(5-phosphoribosyl)-imidazole-4-carboxamide (R04037, EC 3.5.4.19). Catalysed by phosphoribosyl-AMP cyclohydrolase: hisI (IC762_22575).
4) 5-(5-Phospho-D-ribosylaminoformimino)-1-(5-phosphoribosyl)-imidazole-4-carboxamide <=> N-(5'-Phospho-D-1'-ribulosylformimino)-5-amino-1-(5''-phospho-D-ribosyl)-4-imidazolecarboxamide (R04640, EC 5.3.1.16). Catalysed by phosphoribosylformimino-5-aminoimidazole carboxamide ribotide isomerase: hisA (IC762_00895).
5) N-(5'-Phospho-D-1'-ribulosylformimino)-5-amino-1-(5''-phospho-D-ribosyl)-4-imidazolecarboxamide <=> D-erythro-1-(Imidazol-4-yl)glycerol 3-phosphate. N-(5'-Phospho-D-1'-ribulosylformimino)-5-amino-1-(5''-phospho-D-ribosyl)-4-imidazolecarboxamide + L-Glutamine <=> D-erythro-1-(Imidazol-4-yl)glycerol 3-phosphate + 1-(5'-Phosphoribosyl)-5-amino-4-imidazolecarboxamide + L-Glutamate (R04558, EC 4.3.2.10). Catalysed by imidazole glycerol-phosphate synthase subunit HisF: hisF (IC762_00890), hisF (IC762_24835); imidazole glycerol-phosphate synthase subunit HisH: hisH (IC762_00900), hisH (IC762_24840).
6) D-erythro-1-(Imidazol-4-yl)glycerol 3-phosphate <=> 3-(Imidazol-4-yl)-2-oxopropyl phosphate. D-erythro-1-(Imidazol-4-yl)glycerol 3-phosphate <=> 3-(Imidazol-4-yl)-2-oxopropyl phosphate + H2O (R03457, EC 4.2.1.19). Catalysed by imidazoleglycerol-phosphate dehydratase: hisB (IC762_00910).
7) 3-(Imidazol-4-yl)-2-oxopropyl phosphate <=> L-Histidinol phosphate. L-Histidinol phosphate + 2-Oxoglutarate <=> 3-(Imidazol-4-yl)-2-oxopropyl phosphate + L-Glutamate (R03243, EC 2.6.1.9). Catalysed by histidinol-phosphate aminotransferase: IC762_28245, IC762_31540.
8) L-Histidinol phosphate <=> L-Histidinol. L-Histidinol phosphate + H2O <=> L-Histidinol + Orthophosphate (R03013, EC 3.1.3.15). Catalysed by histidinol-phosphatase: hisN (IC762_05665), IC762_11070.
9) L-Histidinol <=> L-Histidinal. L-Histidinol + NAD+ <=> L-Histidinal + NADH + H+ (R03012, EC 1.1.1.23). Catalysed by histidinol dehydrogenase: hisD (IC762_04110).
10) L-Histidinal <=> L-Histidine. L-Histidinal + H2O + NAD+ <=> L-Histidine + NADH + H+ (R01163, EC 1.1.1.23). Catalysed by histidinol dehydrogenase: hisD.

Shikimate pathway, phosphoenolpyruvate + erythrose-4P => chorismate (module M00022, complete in this genome)
1) Phosphoenolpyruvate + D-Erythrose 4-phosphate <=> 2-Dehydro-3-deoxy-D-arabino-heptonate 7-phosphate. Phosphoenolpyruvate + D-Erythrose 4-phosphate + H2O <=> 2-Dehydro-3-deoxy-D-arabino-heptonate 7-phosphate + Orthophosphate (R01826, EC 2.5.1.54). Catalysed by 3-deoxy-7-phosphoheptulonate synthase: IC762_14510, IC762_17195.
2) 2-Dehydro-3-deoxy-D-arabino-heptonate 7-phosphate <=> 3-Dehydroquinate. 2-Dehydro-3-deoxy-D-arabino-heptonate 7-phosphate <=> 3-Dehydroquinate + Orthophosphate (R03083, EC 4.2.3.4). Catalysed by 3-dehydroquinate synthase: IC762_03245.
3) 3-Dehydroquinate <=> 3-Dehydroshikimate. 3-Dehydroquinate <=> 3-Dehydroshikimate + H2O (R03084, EC 4.2.1.10). Catalysed by 3-dehydroquinate dehydratase II: aroQ (IC762_16770).
4) 3-Dehydroshikimate <=> Shikimate. Shikimate + NADP+ <=> 3-Dehydroshikimate + NADPH + H+ (R02413, EC 1.1.1.25). Catalysed by shikimate dehydrogenase: aroE (IC762_19595), IC762_29140.
5) Shikimate <=> Shikimate 3-phosphate. ATP + Shikimate <=> ADP + Shikimate 3-phosphate (R02412, EC 2.7.1.71). Catalysed by shikimate kinase: IC762_03240.
6) Shikimate 3-phosphate <=> 5-O-(1-Carboxyvinyl)-3-phosphoshikimate. Phosphoenolpyruvate + Shikimate 3-phosphate <=> Orthophosphate + 5-O-(1-Carboxyvinyl)-3-phosphoshikimate (R03460, EC 2.5.1.19). Catalysed by 3-phosphoshikimate 1-carboxyvinyltransferase: aroA (IC762_00435).
7) 5-O-(1-Carboxyvinyl)-3-phosphoshikimate <=> Chorismate. 5-O-(1-Carboxyvinyl)-3-phosphoshikimate <=> Chorismate + Orthophosphate (R01714, EC 4.2.3.5). Catalysed by chorismate synthase: aroC (IC762_09530).

Tryptophan biosynthesis, chorismate => tryptophan (module M00023, complete in this genome)
1) Chorismate <=> Anthranilate. Chorismate + Ammonia <=> Anthranilate + Pyruvate + H2O (R00985, EC 4.1.3.27). Catalysed by anthranilate synthase: IC762_08685. Alternatively: Chorismate + L-Glutamine <=> Anthranilate + Pyruvate + L-Glutamate (R00986, EC 4.1.3.27). Catalysed by anthranilate synthase: IC762_08685.
2) Anthranilate <=> N-(5-Phospho-D-ribosyl)anthranilate. N-(5-Phospho-D-ribosyl)anthranilate + Diphosphate <=> Anthranilate + 5-Phospho-alpha-D-ribose 1-diphosphate (R01073, EC 2.4.2.18). Catalysed by anthranilate phosphoribosyltransferase: trpD (IC762_19520).
3) N-(5-Phospho-D-ribosyl)anthranilate <=> 1-(2-Carboxyphenylamino)-1-deoxy-D-ribulose 5-phosphate (R03509, EC 5.3.1.24). Catalysed by phosphoribosylanthranilate isomerase: IC762_00390.
4) 1-(2-Carboxyphenylamino)-1-deoxy-D-ribulose 5-phosphate <=> Indoleglycerol phosphate. 1-(2-Carboxyphenylamino)-1-deoxy-D-ribulose 5-phosphate <=> Indoleglycerol phosphate + CO2 + H2O (R03508, EC 4.1.1.48). Catalysed by indole-3-glycerol phosphate synthase: trpC (IC762_19525).
5) Indoleglycerol phosphate <=> L-Tryptophan. L-Serine + Indoleglycerol phosphate <=> L-Tryptophan + D-Glyceraldehyde 3-phosphate + H2O (R02722, EC 4.2.1.20). Catalysed by tryptophan synthase alpha chain: IC762_00380; tryptophan synthase beta chain: trpB (IC762_00385).

Glyoxylate cycle (module M00012, complete in this genome)
1) Acetyl-CoA + Oxaloacetate <=> Citrate. Citrate + CoA <=> Acetyl-CoA + H2O + Oxaloacetate (R00351, EC 2.3.3.1). Catalysed by citrate synthase: IC762_03270, IC762_03275, gltA (IC762_19730).
2) Citrate <=> cis-Aconitate. Citrate <=> cis-Aconitate + H2O (R01325, EC 4.2.1.3). Catalysed by aconitate hydratase: acnA (IC762_01885).
3) cis-Aconitate <=> Isocitrate. Isocitrate <=> cis-Aconitate + H2O (R01900, EC 4.2.1.3). Catalysed by aconitate hydratase: acnA.
4) Isocitrate <=> Glyoxylate. Isocitrate <=> Succinate + Glyoxylate (R00479, EC 4.1.3.1). Catalysed by isocitrate/methylisocitrate lyase: IC762_08545.
5) Acetyl-CoA + Glyoxylate <=> (S)-Malate. (S)-Malate + CoA <=> Acetyl-CoA + H2O + Glyoxylate (R00472, EC 2.3.3.9). Catalysed by malate synthase: IC762_31975.
6) (S)-Malate <=> Oxaloacetate. (S)-Malate + NAD+ <=> Oxaloacetate + NADH + H+ (R00342, EC 1.1.1.37). Catalysed by malate dehydrogenase: mdh (IC762_01930).

Threonine biosynthesis, aspartate => homoserine => threonine (module M00018, complete in this genome)
1) L-Aspartate <=> 4-Phospho-L-aspartate. ATP + L-Aspartate <=> ADP + 4-Phospho-L-aspartate (R00480, EC 2.7.2.4). Catalysed by aspartate kinase: IC762_03060.
2) 4-Phospho-L-aspartate <=> L-Aspartate 4-semialdehyde. L-Aspartate 4-semialdehyde + Orthophosphate + NADP+ <=> 4-Phospho-L-aspartate + NADPH + H+ (R02291, EC 1.2.1.11). Catalysed by aspartate-semialdehyde dehydrogenase: IC762_01670, IC762_19015.
3) L-Aspartate 4-semialdehyde <=> L-Homoserine. L-Homoserine + NAD+ <=> L-Aspartate 4-semialdehyde + NADH + H+ (R01773, EC 1.1.1.3). Catalysed by homoserine dehydrogenase: IC762_17115. Alternatively: L-Homoserine + NADP+ <=> L-Aspartate 4-semialdehyde + NADPH + H+ (R01775, EC 1.1.1.3). Catalysed by homoserine dehydrogenase: IC762_17115.
4) L-Homoserine <=> O-Phospho-L-homoserine. ATP + L-Homoserine <=> ADP + O-Phospho-L-homoserine (R01771, EC 2.7.1.39). Catalysed by homoserine kinase type II: IC762_04360.
5) O-Phospho-L-homoserine <=> L-Threonine. O-Phospho-L-homoserine + H2O <=> L-Threonine + Orthophosphate (R01466, EC 4.2.3.1). Catalysed by threonine synthase: IC762_02245, IC762_03875, IC762_19385.

Trehalose biosynthesis, D-glucose-1P => trehalose (module M00565, complete in this genome)
1) D-Glucose 1-phosphate <=> ADP-glucose. ATP + D-Glucose 1-phosphate <=> Diphosphate + ADP-glucose (R00948, EC 2.7.7.27). Catalysed by glucose-1-phosphate adenylyltransferase: glgC (IC762_09135).
2) ADP-glucose <=> Amylose. ADP-glucose + Amylose <=> ADP + Amylose (R02421, EC 2.4.1.21). Catalysed by starch synthase: glgA (IC762_09130), glgA (IC762_10430).
3) Amylose <=> Starch (R02110, EC 2.4.1.18). Catalysed by 1,4-alpha-glucan branching enzyme: glgB (IC762_27575).
4) Starch <=> Maltodextrin. Starch + n H2O <=> (n+1) Maltodextrin (R11261, EC 3.2.1.68). Catalysed by isoamylase: glgX (IC762_27580), glgX (IC762_33980).
5) Maltodextrin <=> 1-alpha-D-[(1->4)-alpha-D-Glucosyl](n-1)-alpha-D-glucopyranoside (R01824, EC 5.4.99.15). Catalysed by (1->4)-alpha-D-glucan 1-alpha-D-glucosylmutase: treY (IC762_27590).
6) 1-alpha-D-[(1->4)-alpha-D-Glucosyl](n-1)-alpha-D-glucopyranoside <=> alpha,alpha-Trehalose. 1-alpha-D-[(1->4)-alpha-D-Glucosyl](n-1)-alpha-D-glucopyranoside + H2O <=> alpha,alpha-Trehalose + Maltodextrin (R11256, EC 3.2.1.141). Catalysed by maltooligosyltrehalose trehalohydrolase: treZ (IC762_27585).

Leucine biosynthesis, 2-oxoisovalerate => 2-oxoisocaproate (module M00432, complete in this genome)
1) 3-Methyl-2-oxobutanoic acid + Acetyl-CoA <=> alpha-Isopropylmalate. alpha-Isopropylmalate + CoA <=> Acetyl-CoA + 3-Methyl-2-oxobutanoic acid + H2O (R01213, EC 2.3.3.13). Catalysed by 2-isopropylmalate synthase: IC762_14545, IC762_26035.
2) alpha-Isopropylmalate <=> (2R,3S)-3-Isopropylmalate. alpha-Isopropylmalate <=> 2-Isopropylmaleate + H2O (R03968, EC 4.2.1.33). Catalysed by 3-isopropylmalate/(R)-2-methylmalate dehydratase large subunit: leuC (IC762_01740), leuC (IC762_07945); 3-isopropylmalate/(R)-2-methylmalate dehydratase small subunit: leuD (IC762_01700), leuD (IC762_07950). Then: (2R,3S)-3-Isopropylmalate <=> 2-Isopropylmaleate + H2O (R04001, EC 4.2.1.33). Catalysed by 3-isopropylmalate/(R)-2-methylmalate dehydratase large subunit: leuC; 3-isopropylmalate/(R)-2-methylmalate dehydratase small subunit: leuD.
3) (2R,3S)-3-Isopropylmalate => 4-Methyl-2-oxopentanoate. (2R,3S)-3-Isopropylmalate + NAD+ <=> (2S)-2-Isopropyl-3-oxosuccinate + NADH + H+ (R04426, EC 1.1.1.85). Catalysed by 3-isopropylmalate dehydrogenase: leuB (IC762_01655), leuB (IC762_07955), IC762_10470. Then: 4-Methyl-2-oxopentanoate + CO2 <=> (2S)-2-Isopropyl-3-oxosuccinate (R01652). Non-enzymatic.

dTDP-L-Rha biosynthesis, Glc-1P => dTDP-L-Rha (module M00793, complete in this genome)
1) D-Glucose 1-phosphate <=> dTDP-glucose. dTTP + D-Glucose 1-phosphate <=> Diphosphate + dTDP-glucose (R02328, EC 2.7.7.24). Catalysed by glucose-1-phosphate thymidylyltransferase: rfbA (IC762_09745), rfbA (IC762_12655).
2) dTDP-glucose <=> dTDP-4-oxo-6-deoxy-D-glucose. dTDP-glucose <=> dTDP-4-oxo-6-deoxy-D-glucose + H2O (R06513, EC 4.2.1.46). Catalysed by dTDP-glucose 4,6-dehydratase: rfbB (IC762_09735), rfbB (IC762_12650).
3) dTDP-4-oxo-6-deoxy-D-glucose <=> dTDP-4-dehydro-beta-L-rhamnose (R06514, EC 5.1.3.13). Catalysed by dTDP-4-dehydrorhamnose 3,5-epimerase: rfbC (IC762_09730).
4) dTDP-4-dehydro-beta-L-rhamnose <=> dTDP-L-rhamnose. dTDP-L-rhamnose + NADP+ <=> dTDP-4-dehydro-beta-L-rhamnose + NADPH + H+ (R02777, EC 1.1.1.133). Catalysed by dTDP-4-dehydrorhamnose reductase: rfbD (IC762_09740).

Cysteine biosynthesis, serine => cysteine (module M00021, complete in this genome)
1) L-Serine <=> O-Acetyl-L-serine. L-Serine + Acetyl-CoA <=> O-Acetyl-L-serine + CoA (R00586, EC 2.3.1.30). Catalysed by serine O-acetyltransferase: IC762_05450, cysE (IC762_22940).
2) O-Acetyl-L-serine + Hydrogen sulfide <=> L-Cysteine. O-Acetyl-L-serine + Hydrogen sulfide <=> L-Cysteine + Acetate (R00897, EC 2.5.1.47). Catalysed by cysteine synthase: IC762_02230, IC762_18160, cysK (IC762_18985).

Photorespiration (module M00532, partly present)
1) D-Ribulose 1,5-bisphosphate <=> 2-Phosphoglycolate + 3-Phospho-D-glycerate. D-Ribulose 1,5-bisphosphate + Oxygen <=> 3-Phospho-D-glycerate + 2-Phosphoglycolate (R03140, EC 4.1.1.39). Catalysed by ribulose-bisphosphate carboxylase large chain: IC762_13390; ribulose-bisphosphate carboxylase small chain: IC762_13395.
2) 2-Phosphoglycolate <=> Glycolate. 2-Phosphoglycolate + H2O <=> Glycolate + Orthophosphate (R01334, EC 3.1.3.18). Catalysed by phosphoglycolate phosphatase: IC762_14465, IC762_27155.
3) Glycolate + Oxygen <=> Glyoxylate + Hydrogen peroxide (R00475, EC 1.1.3.15). Catalysed by glycolate dehydrogenase FAD-linked subunit: IC762_06340; glycolate dehydrogenase FAD-binding subunit: IC762_06360; glycolate dehydrogenase iron-sulfur subunit: glcF (IC762_06365).
4) Hydrogen peroxide <=> Oxygen. Reaction R00009. No gene is listed for this step.
5) From the product of step 3: Glyoxylate + L-Glutamate <=> 2-Oxoglutarate + Glycine. Glycine + 2-Oxoglutarate <=> Glyoxylate + L-Glutamate (R00372, EC 2.6.1.44, 2.6.1.-). Catalysed by alanine-glyoxylate transaminase / serine-glyoxylate transaminase / serine-pyruvate transaminase: IC762_02370, IC762_25180, IC762_25190; 2-aminoadipate transaminase: IC762_09435.
  Alternative to step 5: Glyoxylate => Glycine. L-Alanine + Glyoxylate <=> Pyruvate + Glycine (R00369, EC 2.6.1.44, 2.6.1.-). Catalysed by alanine-glyoxylate transaminase / serine-glyoxylate transaminase / serine-pyruvate transaminase: IC762_02370, IC762_25180, IC762_25190; 2-aminoadipate transaminase: IC762_09435.
6) Glycine <=> L-Serine. 5,10-Methylenetetrahydrofolate + Glycine + H2O <=> Tetrahydrofolate + L-Serine (R00945, EC 2.1.2.1). Catalysed by glycine hydroxymethyltransferase: IC762_20550.
7) L-Serine + Glyoxylate <=> Hydroxypyruvate + Glycine (R00588, EC 2.6.1.45). Catalysed by alanine-glyoxylate transaminase / serine-glyoxylate transaminase / serine-pyruvate transaminase: IC762_02370, IC762_25180, IC762_25190.
8) Hydroxypyruvate <=> D-Glycerate. D-Glycerate + NAD+ <=> Hydroxypyruvate + NADH + H+ (R01388, EC 1.1.1.26, 1.1.1.81). Catalysed by glyoxylate reductase: IC762_00275; glyoxylate/hydroxypyruvate reductase: IC762_05340, IC762_08055. Alternatively: D-Glycerate + NADP+ <=> Hydroxypyruvate + NADPH + H+ (R01392, EC 1.1.1.79, 1.1.1.81). Catalysed by glyoxylate/hydroxypyruvate reductase: IC762_05340, IC762_08055.
9) D-Glycerate <=> 3-Phospho-D-glycerate. Reaction R01514. No gene is listed for this step.
10) From the product of step 7: Glycine <=> Ammonia. Glycine + Tetrahydrofolate + NAD+ <=> 5,10-Methylenetetrahydrofolate + Ammonia + CO2 + NADH + H+ (R01221, EC 1.4.1.27). Catalysed by glycine cleavage system P protein (glycine dehydrogenase): gcvP (IC762_23855); dihydrolipoyl dehydrogenase: IC762_01965, lpdA (IC762_04905), lpdA (IC762_19390); glycine cleavage system T protein (aminomethyltransferase): gcvT (IC762_23845); glycine cleavage system H protein: gcvH (IC762_23850).

Riboflavin biosynthesis, plants and bacteria, GTP => riboflavin/FMN/FAD (module M00125, partly present)
1) GTP <=> 2,5-Diamino-6-(5-phospho-D-ribosylamino)pyrimidin-4(3H)-one. GTP + 4 H2O <=> Formate + 2,5-Diamino-6-(5-phospho-D-ribosylamino)pyrimidin-4(3H)-one + 2 Orthophosphate (R00425, EC 3.5.4.25). Catalysed by 3,4-dihydroxy 2-butanone 4-phosphate synthase / GTP cyclohydrolase II: ribB (IC762_04820), ribB (IC762_09450).
2) 2,5-Diamino-6-(5-phospho-D-ribosylamino)pyrimidin-4(3H)-one <=> 5-Amino-6-(5'-phosphoribosylamino)uracil. 2,5-Diamino-6-(5-phospho-D-ribosylamino)pyrimidin-4(3H)-one + H2O <=> 5-Amino-6-(5'-phosphoribosylamino)uracil + Ammonia (R03459, EC 3.5.4.26). Catalysed by diaminohydroxyphosphoribosylaminopyrimidine deaminase / 5-amino-6-(5-phosphoribosylamino)uracil reductase: ribD (IC762_20540).
3) 5-Amino-6-(5'-phosphoribosylamino)uracil <=> 5-Amino-6-(5'-phospho-D-ribitylamino)uracil. 5-Amino-6-(5'-phospho-D-ribitylamino)uracil + NADP+ <=> 5-Amino-6-(5'-phosphoribosylamino)uracil + NADPH + H+ (R03458, EC 1.1.1.193). Catalysed by diaminohydroxyphosphoribosylaminopyrimidine deaminase / 5-amino-6-(5-phosphoribosylamino)uracil reductase: ribD.
4) 5-Amino-6-(5'-phospho-D-ribitylamino)uracil <=> 5-Amino-6-(1-D-ribitylamino)uracil. Reaction R07280. No gene is listed for this step.
5) New starting compound: D-Ribulose 5-phosphate <=> L-3,4-Dihydroxybutan-2-one 4-phosphate. D-Ribulose 5-phosphate <=> L-3,4-Dihydroxybutan-2-one 4-phosphate + Formate (R07281, EC 4.1.99.12). Catalysed by 3,4-dihydroxy 2-butanone 4-phosphate synthase / GTP cyclohydrolase II: ribB.
6) 5-Amino-6-(1-D-ribitylamino)uracil + L-3,4-Dihydroxybutan-2-one 4-phosphate <=> 6,7-Dimethyl-8-(D-ribityl)lumazine. 5-Amino-6-(1-D-ribitylamino)uracil + L-3,4-Dihydroxybutan-2-one 4-phosphate <=> 6,7-Dimethyl-8-(D-ribityl)lumazine + 2 H2O + Orthophosphate (R04457, EC 2.5.1.78). Catalysed by 6,7-dimethyl-8-ribityllumazine synthase: IC762_06810, IC762_20530.
7) 6,7-Dimethyl-8-(D-ribityl)lumazine <=> Riboflavin. 2 6,7-Dimethyl-8-(D-ribityl)lumazine <=> Riboflavin + 5-Amino-6-(1-D-ribitylamino)uracil (R00066, EC 2.5.1.9). Catalysed by riboflavin synthase: IC762_20535.
8) Riboflavin <=> FMN. ATP + Riboflavin <=> ADP + FMN (R00549, EC 2.7.1.26). Catalysed by riboflavin kinase / FMN adenylyltransferase: IC762_06685, IC762_14360.
9) FMN <=> FAD. ATP + FMN <=> Diphosphate + FAD (R00161, EC 2.7.7.2). Catalysed by riboflavin kinase / FMN adenylyltransferase: IC762_06685, IC762_14360.

Heme biosynthesis, plants and bacteria, glutamate => heme (module M00121, partly present)
1) L-Glutamate <=> L-Glutamyl-tRNA(Glu). tRNA(Glu) + L-Glutamate + ATP <=> L-Glutamyl-tRNA(Glu) + Diphosphate + AMP (R05578, EC 6.1.1.17). Catalysed by glutamyl-tRNA synthetase: IC762_19725.
2) L-Glutamyl-tRNA(Glu) <=> (S)-4-Amino-5-oxopentanoate. Reaction R04109. No gene is listed for this step.
3) (S)-4-Amino-5-oxopentanoate <=> 5-Aminolevulinate. 5-Aminolevulinate <=> (S)-4-Amino-5-oxopentanoate (R02272, EC 5.4.3.8). Catalysed by glutamate-1-semialdehyde 2,1-aminomutase: IC762_24825, IC762_26950.
4) 5-Aminolevulinate <=> Porphobilinogen. 2 5-Aminolevulinate <=> Porphobilinogen + 2 H2O (R00036, EC 4.2.1.24). Catalysed by porphobilinogen synthase: hemB (IC762_20585).
5) Porphobilinogen <=> Hydroxymethylbilane. 4 Porphobilinogen + H2O <=> Hydroxymethylbilane + 4 Ammonia (R00084, EC 2.5.1.61). Catalysed by hydroxymethylbilane synthase: hemC (IC762_09290).
6) Hydroxymethylbilane <=> Uroporphyrinogen III. Hydroxymethylbilane <=> Uroporphyrinogen III + H2O (R03165, EC 4.2.1.75). Catalysed by uroporphyrinogen-III synthase: IC762_01310, IC762_24725.
7) Uroporphyrinogen III <=> Coproporphyrinogen III. Uroporphyrinogen III <=> Coproporphyrinogen III + 4 CO2 (R03197, EC 4.1.1.37). Catalysed by uroporphyrinogen decarboxylase: IC762_08220.
8) Coproporphyrinogen III <=> Protoporphyrinogen IX. Coproporphyrinogen III + Oxygen <=> Protoporphyrinogen IX + 2 CO2 + 2 H2O (R03220, EC 1.3.3.3). Catalysed by coproporphyrinogen III oxidase: hemF (IC762_08645).
9) Protoporphyrinogen IX => Protoporphyrin. Protoporphyrinogen IX + 3 Acceptor <=> Protoporphyrin + 3 Reduced acceptor (R12605, EC 1.3.99.-). Catalysed by protoporphyrinogen IX oxidase: hemJ (IC762_00970).
10) Protoporphyrin <=> Heme. Protoporphyrin + Fe2+ <=> Heme + 2 H+ (R00310, EC 4.98.1.1). Catalysed by protoporphyrin/coproporphyrin ferrochelatase: IC762_05560.

C5 isoprenoid biosynthesis, non-mevalonate pathway (module M00096, partly present)
1) D-Glyceraldehyde 3-phosphate + Pyruvate <=> 1-Deoxy-D-xylulose 5-phosphate. Pyruvate + D-Glyceraldehyde 3-phosphate <=> 1-Deoxy-D-xylulose 5-phosphate + CO2 (R05636, EC 2.2.1.7). Catalysed by 1-deoxy-D-xylulose-5-phosphate synthase: dxs (IC762_09570).
2) 1-Deoxy-D-xylulose 5-phosphate <=> 2-C-Methyl-D-erythritol 4-phosphate. 2-C-Methyl-D-erythritol 4-phosphate + NADP+ <=> 1-Deoxy-D-xylulose 5-phosphate + NADPH + H+ (R05688, EC 1.1.1.267). Catalysed by 1-deoxy-D-xylulose-5-phosphate reductoisomerase: IC762_19780.
3) 2-C-Methyl-D-erythritol 4-phosphate <=> 4-(Cytidine 5'-diphospho)-2-C-methyl-D-erythritol. 2-C-Methyl-D-erythritol 4-phosphate + CTP <=> 4-(Cytidine 5'-diphospho)-2-C-methyl-D-erythritol + Diphosphate (R05633, EC 2.7.7.60). Catalysed by 2-C-methyl-D-erythritol 4-phosphate cytidylyltransferase / 2-C-methyl-D-erythritol 2,4-cyclodiphosphate synthase: IC762_18295.
4) 4-(Cytidine 5'-diphospho)-2-C-methyl-D-erythritol <=> 2-Phospho-4-(cytidine 5'-diphospho)-2-C-methyl-D-erythritol. 4-(Cytidine 5'-diphospho)-2-C-methyl-D-erythritol + ATP <=> 2-Phospho-4-(cytidine 5'-diphospho)-2-C-methyl-D-erythritol + ADP (R05634, EC 2.7.1.148). Catalysed by 4-diphosphocytidyl-2-C-methyl-D-erythritol kinase: IC762_08850.
5) 2-Phospho-4-(cytidine 5'-diphospho)-2-C-methyl-D-erythritol <=> 2-C-Methyl-D-erythritol 2,4-cyclodiphosphate. 2-Phospho-4-(cytidine 5'-diphospho)-2-C-methyl-D-erythritol <=> 2-C-Methyl-D-erythritol 2,4-cyclodiphosphate + CMP (R05637, EC 4.6.1.12). Catalysed by 2-C-methyl-D-erythritol 4-phosphate cytidylyltransferase / 2-C-methyl-D-erythritol 2,4-cyclodiphosphate synthase: IC762_18295.
6) 2-C-Methyl-D-erythritol 2,4-cyclodiphosphate <=> 1-Hydroxy-2-methyl-2-butenyl 4-diphosphate. 2-C-Methyl-D-erythritol 2,4-cyclodiphosphate + 2 Reduced ferredoxin <=> 1-Hydroxy-2-methyl-2-butenyl 4-diphosphate + H2O + 2 Oxidized ferredoxin (R08689, EC 1.17.7.1). Catalysed by (E)-4-hydroxy-3-methylbut-2-enyl-diphosphate synthase: ispG (IC762_02895). Alternatively: 1-Hydroxy-2-methyl-2-butenyl 4-diphosphate + H2O + Oxidized flavodoxin <=> 2-C-Methyl-D-erythritol 2,4-cyclodiphosphate + Reduced flavodoxin (R10859, EC 1.17.7.3). Catalysed by (E)-4-hydroxy-3-methylbut-2-enyl-diphosphate synthase: ispG.
7) 1-Hydroxy-2-methyl-2-butenyl 4-diphosphate <=> Isopentenyl diphosphate. 1-Hydroxy-2-methyl-2-butenyl 4-diphosphate + 2 Reduced ferredoxin + 2 H+ <=> Isopentenyl diphosphate + 2 Oxidized ferredoxin + H2O (R05884, EC 1.17.7.4). Catalysed by 4-hydroxy-3-methylbut-2-en-1-yl diphosphate reductase: ispH (IC762_04355), ispH (IC762_11745).
8) Isopentenyl diphosphate <=> Dimethylallyl diphosphate. Reaction R01123. No gene is listed for this step.

Lysine biosynthesis, DAP aminotransferase pathway, aspartate => lysine (module M00527, partly present)
1) L-Aspartate <=> 4-Phospho-L-aspartate. Reaction R00480 (IC762_03060), as in step 1 of module M00018.
2) 4-Phospho-L-aspartate <=> L-Aspartate 4-semialdehyde. Reaction R02291 (IC762_01670, IC762_19015), as in step 2 of module M00018.
3) L-Aspartate 4-semialdehyde <=> (2S,4S)-4-Hydroxy-2,3,4,5-tetrahydrodipicolinate. L-Aspartate 4-semialdehyde + Pyruvate <=> (2S,4S)-4-Hydroxy-2,3,4,5-tetrahydrodipicolinate + H2O (R10147, EC 4.3.3.7). Catalysed by 4-hydroxy-tetrahydrodipicolinate synthase: IC762_06895, dapA (IC762_08465), IC762_17160, IC762_20390, IC762_20735, IC762_21640, IC762_28425.
4) (2S,4S)-4-Hydroxy-2,3,4,5-tetrahydrodipicolinate <=> 2,3,4,5-Tetrahydrodipicolinate. 2,3,4,5-Tetrahydrodipicolinate + NAD+ + H2O <=> (2S,4S)-4-Hydroxy-2,3,4,5-tetrahydrodipicolinate + NADH + H+ (R04198, EC 1.17.1.8). Catalysed by 4-hydroxy-tetrahydrodipicolinate reductase: IC762_00735. Alternatively: 2,3,4,5-Tetrahydrodipicolinate + NADP+ + H2O <=> (2S,4S)-4-Hydroxy-2,3,4,5-tetrahydrodipicolinate + NADPH + H+ (R04199, EC 1.17.1.8). Catalysed by 4-hydroxy-tetrahydrodipicolinate reductase: IC762_00735.
5) 2,3,4,5-Tetrahydrodipicolinate <=> LL-2,6-Diaminoheptanedioate. Reaction R07613. No gene is listed for this step.
6) LL-2,6-Diaminoheptanedioate <=> meso-2,6-Diaminoheptanedioate (R02735, EC 5.1.1.7). Catalysed by diaminopimelate epimerase: IC762_01800.
7) meso-2,6-Diaminoheptanedioate <=> L-Lysine. meso-2,6-Diaminoheptanedioate <=> L-Lysine + CO2 (R00451, EC 4.1.1.20). Catalysed by diaminopimelate decarboxylase: lysA (IC762_31640).

Siroheme biosynthesis, glutamyl-tRNA => siroheme (module M00846, partly present)
1) L-Glutamyl-tRNA(Glu) <=> (S)-4-Amino-5-oxopentanoate. Reaction R04109. No gene is listed for this step.
2) (S)-4-Amino-5-oxopentanoate <=> 5-Aminolevulinate. Reaction R02272 (IC762_24825, IC762_26950), as in step 3 of module M00121.
3) 5-Aminolevulinate <=> Porphobilinogen. Reaction R00036 (hemB), as in step 4 of module M00121.
4) Porphobilinogen <=> Hydroxymethylbilane. Reaction R00084 (hemC), as in step 5 of module M00121.
5) Hydroxymethylbilane <=> Uroporphyrinogen III. Reaction R03165 (IC762_01310, IC762_24725), as in step 6 of module M00121.
6) Uroporphyrinogen III <=> Precorrin 2. 2 S-Adenosyl-L-methionine + Uroporphyrinogen III <=> 2 S-Adenosyl-L-homocysteine + Precorrin 2 (R03194, EC 2.1.1.107). Catalysed by uroporphyrin-III C-methyltransferase / precorrin-2 dehydrogenase / sirohydrochlorin ferrochelatase: cobA (IC762_31955); uroporphyrin-III C-methyltransferase: cobA (IC762_13585).
